DNA replication - Methanosarcina barkeri 3
KEGG pathway mbak03030
Organism: Methanosarcina barkeri 3 (Prokaryotes > Archaea > Methanobacteriota > Methanosarcina)
Derived from the reference map by orthology, which does not show that the pathway is active here.
Class: Genetic Information Processing > Replication and repair

[Genes]
- MSBR3_0022: DNA primase [K02316; EC 2.7.7.101]
- MSBR3_1000: Ribonuclease HII [K03470; EC 3.1.26.4]
- MSBR3_1705: Archaeal DNA polymerase I [K02319; EC 2.7.7.7]
- MSBR3_3449: Archaeal DNA polymerase II small subunit [K02323; EC 2.7.7.7]
- MSBR3_2346: Archaeal DNA polymerase II large subunit [K02322; EC 2.7.7.7]
- MSBR3_1882: DNA replication helicase protein MCM [K10726; EC 5.6.2.3]
- MSBR3_1856: DNA primase small subunit [K02683; EC 2.7.7.102]
- MSBR3_2316: DNA primase large subunit [K18882]
- MSBR3_0017: Replication factor A (ssDNA-binding protein) [K07466]
- MSBR3_2315: DNA polymerase sliding clamp protein PCNA [K04802]
- MSBR3_1871: Replication factor C small subunit [K04801]
- MSBR3_2288: Replication factor C small subunit [K04801]
- MSBR3_2454: Replication factor C large subunit [K04800]
- MSBR3_3242: Flap structure-specific endonuclease [K04799; EC 3.1.-.-]
- MSBR3_1350: ATP-dependent DNA ligase [K10747; EC 6.5.1.1, 6.5.1.6, 6.5.1.7]
